streptomycin biosynthesis in Faecalibacterium taiwanense
Subsystem of faecalibacterium_taiwanense (brovolia/bacmodel), a genome-scale metabolic model of Faecalibacterium taiwanense. It holds 5 reactions and 2 genes.

1. alpha-D-Glucose 1-phosphate 1,6-phosphomutase, EC 5.4.2.2
   Glucose-1-phosphate ⇌ D-glucose-6-phosphate  (cytosol)
   Genes: scaffold2_size492260_259

2. D-Ribose 1,5-phosphomutase, EC 5.4.2.7
   Ribose 1-phosphate ⇌ ribose-5-phosphate  (cytosol)
   Genes: scaffold2_size492260_242 or scaffold2_size492260_259

3. alpha-D-Hexose 1-phosphate 1,6-phosphomutase, EC 5.4.2.2
   alpha-D-Hexose 1-phosphate ⇌ alpha-D-Hexose 6-phosphate  (cytosol)
   Genes: scaffold2_size492260_259

4. alpha-D-glucose 1,6-phosphomutase, EC 5.4.2.2
   Glucose-1-phosphate ⇌ beta-D-Glucose 6-phosphate  (cytosol)
   Genes: scaffold2_size492260_259

5. D-Ribose 1,5-phosphomutase, EC 5.4.2.7
   Ribose 1-phosphate ⇌ alpha-D-Ribose 5-phosphate  (cytosol)
   Genes: scaffold2_size492260_242 or scaffold2_size492260_259

Genes: scaffold2_size492260_259, scaffold2_size492260_242